One subsystem of KG1 (YunliEricHsieh/IMIC), a genome-scale metabolic model of an organism or community that the file does not name: 9 reactions and 8 genes.
The model file names no subsystems; reactions are grouped by the subsystem or pathway that their identifiers have in BiGG, VMH, KEGG or MetaCyc, so a group may be only a fragment of its pathway.

1. Lactose galactohydrolase, EC 3.2.1.23, 3.2.1.108
   H2O + LACT <=> D-Glucose + Galactose  (cytosol)
   Genes: gene-HLX43_04220
   Rhea 10079, 28662; KEGG R06114, R01100; MetaNetX MNXR101000

2. Maltodextrin glucosidase (maltotetraose)
   H2O + Maltotetraose <=> D-Glucose + Amylotriose  (cytosol)
   Genes: gene-HLX43_00700
   MetaNetX MNXR142333, MNXR140105

3. Maltodextrin glucosidase (maltoheptaose)
   H2O + Maltoheptaose <=> D-Glucose + Maltohexaose  (cytosol)
   Genes: gene-HLX43_00700
   MetaNetX MNXR138618

4. Maltodextrin phosphorylase (maltohexaose)
   Phosphate + Maltohexaose <=> Glucose-1-phosphate + Maltopentaose  (cytosol)
   Genes: gene-HLX43_13200
   MetaNetX MNXR140397, MNXR138620

5. Maltodextrin phosphorylase (maltopentaose)
   Phosphate + Maltopentaose <=> Glucose-1-phosphate + Maltotetraose  (cytosol)
   Genes: gene-HLX43_13200
   MetaNetX MNXR140396, MNXR138619

6. Acetyl-CoA:maltose O-acetyltransferase, EC 2.3.1.79
   Acetyl-CoA + Maltose => CoA + Acetyl-maltose  (cytosol)
   Genes: gene-HLX43_04250
   Rhea 10459; KEGG R01556, R06251; MetaNetX MNXR101351

7. ATP:D-fructose 6-phosphotransferase, EC 2.7.1.1, 2.7.1.4
   ATP + D-Fructose => ADP + H+ + D-fructose-6-phosphate  (cytosol)
   Genes: gene-HLX43_15395 and gene-HLX43_14265
   Rhea 16128; KEGG R00760; MetaNetX MNXR138514

8. Arbutin 6-phosphate glucohydrolase, EC 3.2.1.86
   H2O + Arbutin-6P <=> D-glucose-6-phosphate + Quinol  (cytosol)
   Genes: gene-HLX43_14275
   MetaNetX MNXR95165

9. Glycerone phosphate phosphohydrolase (alkaline optimum), EC 3.1.3.1, 3.1.3.2
   H2O + Glycerone-phosphate => Phosphate + Glycerone  (cytosol)
   Genes: gene-HLX43_06200
   Rhea 51731, 51729; KEGG R01010; MetaNetX MNXR95764

Subsystem: Alternate Carbon Metabolism